One subsystem of AGORA2 Bacillus licheniformis ATCC 14580, a genome-scale metabolic model of Bacillus licheniformis ATCC 14580, version 2.01: 75 reactions and 39 genes.

1. 2,3-Cyclic UMP 3-nucleotidohydrolase, EC 3.1.4.16
   2,3-cyclic UMP(1-) + Water -> 3-UMP(2-) + proton  (cytosol)
   Genes: g.649.peg.4023

2. 2,3-Cyclic CMP 3-nucleotidohydrolase, EC 3.1.4.16
   2,3-Cyclic CMP + Water -> 3-cmp + proton  (cytosol)
   Genes: g.649.peg.4023

3. 2,3-Cyclic AMP 3-nucleotidohydrolase, EC 3.1.4.16
   2,3-Cyclic AMP + Water -> 3-AMP(2-) + proton  (cytosol)
   Genes: g.649.peg.4023

4. 2,3-Cyclic GMP 3-nucleotidohydrolase, EC 3.1.4.16
   2,3-Cyclic GMP + Water -> 3-GMP + proton  (cytosol)
   Genes: g.649.peg.4023

5. Adenylate Kinase, EC 2.7.4.3
   AMP + ATP <-> 2 ADP  (cytosol)
   Genes: 279010.5.peg.1613

6. Adentylate Kinase (GTP), EC 2.7.4.10, 2.7.4.4
   AMP + GTP <-> ADP + GDP  (cytosol)
   Genes: 279010.5.peg.1613

7. Adenylate Cyclase, EC 4.6.1.1
   ATP -> 3,5-cyclic AMP(1-) + Diphosphate  (cytosol)
   Genes: g.649.peg.215 or g.649.peg.215

8. ADPribose Diphosphatase, EC 3.6.1.13
   ADPribose + Water -> AMP + 2 proton + alpha-D-Ribose 5-phosphate  (cytosol)
   Genes: g.649.peg.1636

9. Adenylyl-Selenate Kinase, EC 2.7.1.25
   Adenylylselenate + ATP -> 3-Phosphoadenylylselenate + ADP + proton  (cytosol)
   Genes: 279010.5.peg.1723

10. Adenylyl-Sulfate Kinase, EC 2.7.1.25
   5-adenylyl sulfate(2-) + ATP -> ADP + proton + Phosphoadenosine phosphosulfate  (cytosol)
   Genes: 279010.5.peg.1723

11. 3, 5-Bisphosphate Nucleotidase, EC 3.1.3.7, 3.1.3.97
   Water + adenosine 3,5-bismonophosphate(4-) -> AMP + hydrogenphosphate  (cytosol)

12. ATPcytidine 5-Phosphotransferase, EC 2.7.1.213, 2.7.1.48
   ATP + Cytidine -> ADP + CMP + proton  (cytosol)
   Genes: g.649.peg.2926

13. cytidine kinase (GTP), EC 2.7.1.213, 2.7.1.48
   Cytidine + GTP -> CMP + GDP + proton  (cytosol)
   Genes: g.649.peg.2926

14. Cytidylate Kinase (CMP), EC 2.7.4.14, 2.7.4.25
   ATP + CMP <-> ADP + CDP  (cytosol)
   Genes: g.649.peg.1641

15. adenylate kinase (CTP)
   AMP + CTP <-> ADP + CDP  (cytosol)
   Genes: 279010.5.peg.1613

16. Nucleoside-Diphosphate Kinase (ATP:CDP), EC 2.7.4.6
   ATP + CDP <-> ADP + CTP  (cytosol)
   Genes: g.649.peg.1347

17. ribonucleoside-triphosphate reductase (CTP), EC 1.17.4.2
   CTP + Reduced thioredoxin -> dCTP + Water + Oxidized thioredoxin  (cytosol)
   Genes: g.649.peg.3816

18. adenylate kinase (dCTP)
   AMP + dCTP <-> ADP + dCDP  (cytosol)
   Genes: 279010.5.peg.1613

19. Cytidylate Kinase (dCMP), EC 2.7.4.13, 2.7.4.14, 2.7.4.25
   ATP + dCMP <-> ADP + dCDP  (cytosol)
   Genes: g.649.peg.1641

20. Nucleoside-Diphosphate Kinase (ATP:dCDP), EC 2.7.4.6
   ATP + dCDP <-> ADP + dCTP  (cytosol)
   Genes: g.649.peg.1347

21. Ribonucleoside-Diphosphate Reductase (CDP), EC 1.17.4.1
   CDP + Reduced thioredoxin -> dCDP + Water + Oxidized thioredoxin  (cytosol)
   Genes: g.649.peg.1644 and g.649.peg.1827 and g.649.peg.1592

22. Deoxyuridine Kinase (ATP:Deoxyuridine), EC 2.7.1.145, 2.7.1.21
   ATP + Deoxyuridine -> ADP + dUMP + proton  (cytosol)
   Genes: g.649.peg.3686

23. Thymidylate Synthase, EC 2.1.1.45
   dUMP + 5,10-Methylenetetrahydrofolate -> 7,8-Dihydrofolate + dTMP  (cytosol)
   Genes: g.649.peg.1450

24. DTMP Kinase, EC 2.7.4.12, 2.7.4.13, 2.7.4.9
   ATP + dTMP -> ADP + dTDP  (cytosol)
   Genes: g.649.peg.2559

25. adenylate kinase (dTTP)
   AMP + dTTP <-> ADP + dTDP  (cytosol)
   Genes: 279010.5.peg.1613

26. Nucleoside-Diphosphate Kinase (ATP:dTDP), EC 2.7.4.6
   ATP + dTDP <-> ADP + dTTP  (cytosol)
   Genes: g.649.peg.1347

27. ATP:dUMP Phosphotransferase, EC 3.2.1.18
   ATP + dUMP <-> ADP + dUDP  (cytosol)
   Genes: g.649.peg.153

28. adenylate kinase (dUTP)
   AMP + dUTP <-> ADP + dUDP  (cytosol)
   Genes: 279010.5.peg.1613

29. Nucleoside-Diphosphate Kinase (ATP:dUDP), EC 2.7.4.6
   ATP + dUDP <-> ADP + dUTP  (cytosol)
   Genes: g.649.peg.1347

30. Deoxyuridine Phosphorylase, EC 2.4.2.1, 2.4.2.2, 2.4.2.3, 2.4.2.4
   Deoxyuridine + hydrogenphosphate <-> 2-Deoxy-D-ribose 1-phosphate + uracil  (cytosol)
   Genes: (g.649.peg.1488 or g.649.peg.554 or g.649.peg.1742) or g.649.peg.3724

31. Inosine hydrolase, EC 3.2.2.8
   Water + Inosine -> Hypoxanthine + D-ribose  (cytosol)
   Genes: g.649.peg.4165

32. hypoxanthine dehydrogenase, EC 1.17.1.4
   Water + Hypoxanthine + Nicotinamide adenine dinucleotide -> proton + Nicotinamide adenine dinucleotide - reduced + Xanthine  (cytosol)
   Genes: g.649.peg.2054

33. Purine-Nucleoside Phosphorylase (Xanthosine), EC 2.4.2.-, 2.4.2.1
   hydrogenphosphate + xanthosine <-> alpha-D-Ribose 1-phosphate + Xanthine  (cytosol)
   Genes: g.649.peg.554 or g.649.peg.1488 or g.649.peg.1742

34. Purine-Nucleoside Phosphorylase (Adenosine), EC 2.4.2.1
   Adenosine + hydrogenphosphate <-> Adenine + alpha-D-Ribose 1-phosphate  (cytosol)
   Genes: g.649.peg.554 or g.649.peg.1742 or g.649.peg.1488

35. adenine deaminase, EC 3.5.4.2
   Adenine + Water + proton -> Hypoxanthine + Ammonium  (cytosol)
   Genes: g.649.peg.612 or g.649.peg.4258

36. Nucleoside-Diphosphate Kinase (ATP:GDP), EC 2.7.4.6
   ATP + GDP <-> ADP + GTP  (cytosol)
   Genes: g.649.peg.1347

37. Nucleoside-Diphosphate Kinase (ATP:UDP), EC 2.7.4.6
   ATP + UDP <-> ADP + UTP  (cytosol)
   Genes: 279010.5.peg.259

38. CTP Synthase (NH3), EC 6.3.4.2
   ATP + Ammonium + UTP -> ADP + CTP + 2 proton + hydrogenphosphate  (cytosol)
   Genes: g.649.peg.3825 or g.649.peg.2196

39. UTPcytidine 5-phosphotransferase, EC 2.7.1.48
   Cytidine + UTP -> CMP + proton + UDP  (cytosol)
   Genes: g.649.peg.2926

40. ribonucleoside-triphosphate reductase (UTP), EC 1.17.4.2
   Reduced thioredoxin + UTP -> dUTP + Water + Oxidized thioredoxin  (cytosol)
   Genes: g.649.peg.3816

41. Uridine triphosphate:AMP phosphotransferase, EC 2.7.4.10
   AMP + UTP <-> ADP + UDP  (cytosol)
   Genes: 279010.5.peg.1613

42. 5-Nucleotidase (AMP), EC 3.1.3.5
   AMP + Water -> Adenosine + hydrogenphosphate  (cytosol)
   Genes: g.649.peg.4386 or g.649.peg.4023

43. Adenosine Kinase, EC 2.7.1.20, 2.7.1.74
   Adenosine + ATP -> ADP + AMP + proton  (cytosol)
   Genes: g.649.peg.2292

44. Ribonucleoside-Diphosphate Reductase (ADP), EC 1.17.4.1
   ADP + Reduced thioredoxin -> dADP + Water + Oxidized thioredoxin  (cytosol)
   Genes: g.649.peg.1592 and g.649.peg.1827 and g.649.peg.1644

45. adenylate kinase (dATP)
   AMP + dATP <-> ADP + dADP  (cytosol)
   Genes: 279010.5.peg.1613

46. guanylate kinase (GMPdATP), EC 2.7.4.8
   dATP + GMP <-> dADP + GDP  (cytosol)
   Genes: g.649.peg.153

47. Nucleoside-Diphosphate Kinase (ATP:dADP), EC 2.7.4.6
   ATP + dADP <-> ADP + dATP  (cytosol)
   Genes: g.649.peg.1347

48. ATP:AMP Phosphotransferase Ec:2.7.4.11
   ATP + dAMP(2-) <-> ADP + dADP  (cytosol)
   Genes: g.649.peg.120

49. Ribonucleoside-Diphosphate Reductase (GDP), EC 1.17.4.1
   GDP + Reduced thioredoxin -> dGDP + Water + Oxidized thioredoxin  (cytosol)
   Genes: g.649.peg.1592 and g.649.peg.1644 and g.649.peg.1827

50. adenylate kinase (dGTP)
   AMP + dGTP <-> ADP + dGDP  (cytosol)
   Genes: 279010.5.peg.1613

51. Deoxyguanylate Kinase (dGMP:ATP), EC 2.7.4.12, 2.7.4.13, 2.7.4.8
   ATP + dGMP <-> ADP + dGDP  (cytosol)
   Genes: g.649.peg.153 or g.649.peg.153

52. Nucleoside-Diphosphate Kinase (ATP:dGDP), EC 2.7.4.6
   ATP + dGDP <-> ADP + dGTP  (cytosol)
   Genes: g.649.peg.1347

53. Nucleoside triphosphate tripolyhydrolase, EC 3.1.5.1
   dGTP + Water -> Deoxyguanosine + triphosphate(5-)  (cytosol)
   Genes: g.649.peg.3511

54. ATP:Deoxyguanosine 5-Phosphotransferase, EC 2.7.1.113
   ATP + Deoxyguanosine -> ADP + dGMP + proton  (cytosol)
   Genes: (g.649.peg.1241 and g.649.peg.303) or g.649.peg.1241

55. 5-Nucleotidase (dGMP), EC 3.1.3.5, 3.1.3.89
   dGMP + Water -> Deoxyguanosine + hydrogenphosphate  (cytosol)
   Genes: g.649.peg.4023 or g.649.peg.4386

56. adenylate kinase (Inorganic triphosphate), EC 2.7.4.3
   AMP + triphosphate(5-) <-> ADP + Diphosphate  (cytosol)
   Genes: g.649.peg.120

57. Ribonucleoside-Diphosphate Reductase (UDP), EC 1.17.4.1
   Reduced thioredoxin + UDP -> dUDP + Water + Oxidized thioredoxin  (cytosol)
   Genes: g.649.peg.1592 and g.649.peg.1644 and g.649.peg.1827

58. ribonucleoside-triphosphate reductase (ATP), EC 1.17.4.2
   ATP + Reduced thioredoxin -> dATP + Water + Oxidized thioredoxin  (cytosol)
   Genes: g.649.peg.3816

59. ribonucleoside-triphosphate reductase (GTP), EC 1.17.4.2
   GTP + Reduced thioredoxin -> dGTP + Water + Oxidized thioredoxin  (cytosol)
   Genes: g.649.peg.3816

60. Thymidine Kinase (ATP:Thymidine), EC 2.7.1.145, 2.7.1.21
   ATP + Thymidine -> ADP + dTMP + proton  (cytosol)
   Genes: g.649.peg.3686

61. UMP Kinase, EC 2.7.4.14, 2.7.4.22, 2.7.4.4
   ATP + UMP <-> ADP + UDP  (cytosol)
   Genes: 279010.5.peg.2576

62. Adenylosuccinate Synthase, EC 6.3.4.4
   L-aspartate + GTP + IMP -> N6-(1,2-Dicarboxyethyl)-AMP + GDP + 2 proton + hydrogenphosphate  (cytosol)
   Genes: 279010.5.peg.3405

63. ITPcytidine 5-phosphotransferase, EC 2.7.4.14
   Cytidine + ITP(3-) -> CMP + proton + IDP(3-)  (cytosol)
   Genes: g.649.peg.1641

64. Nucleoside-Diphosphate Kinase (ATP:IDP), EC 2.7.4.6
   ATP + IDP(3-) <-> ADP + ITP(3-)  (cytosol)
   Genes: g.649.peg.1347

65. Deoxyadenosine Kinase, EC 2.7.1.145, 2.7.1.74, 2.7.1.76
   ATP + 2-deoxyadenosine -> ADP + dAMP(2-) + proton  (cytosol)
   Genes: g.649.peg.303 and g.649.peg.1241

66. 5-Nucleotidase (dAMP), EC 3.1.3.5, 3.1.3.89
   dAMP(2-) + Water -> 2-deoxyadenosine + hydrogenphosphate  (cytosol)
   Genes: g.649.peg.4386 or g.649.peg.4023

67. Guanylate Kinase (GMP:ATP), EC 2.7.4.8
   ATP + GMP <-> ADP + GDP  (cytosol)
   Genes: g.649.peg.153 or g.649.peg.153

68. GMP Reductase, EC 1.7.1.7
   GMP + 2 proton + Nicotinamide adenine dinucleotide phosphate - reduced -> IMP + Nicotinamide adenine dinucleotide phosphate + Ammonium  (cytosol)
   Genes: g.649.peg.818

69. IMP Dehydrogenase, EC 1.1.1.205
   Water + IMP + Nicotinamide adenine dinucleotide -> proton + Nicotinamide adenine dinucleotide - reduced + Xanthosine 5-phosphate  (cytosol)
   Genes: 279010.5.peg.1199

70. GMP Synthase, EC 6.3.5.2
   ATP + L-glutamine + Water + Xanthosine 5-phosphate -> AMP + L-glutamate + GMP + 2 proton + Diphosphate  (cytosol)
   Genes: 279010.5.peg.945

71. 5-Nucleotidase (GMP), EC 3.1.3.5
   GMP + Water -> Guanosine + hydrogenphosphate  (cytosol)
   Genes: g.649.peg.4386 or g.649.peg.4023

72. Guanosine ribohydrolase, EC 3.2.2.1
   Guanosine + Water -> Guanine + D-ribose  (cytosol)
   Genes: g.649.peg.4165

73. Guanosine Aminohydrolase, EC 3.5.4.15
   Guanosine + Water + proton <-> Ammonium + xanthosine  (cytosol)
   Genes: g.649.peg.3879

74. Xanthosine hydrolase, EC 3.2.2.8
   Water + xanthosine -> D-ribose + Xanthine  (cytosol)
   Genes: g.649.peg.4165

75. 5-Nucleotidase (XMP), EC 3.1.3.5
   Water + Xanthosine 5-phosphate -> hydrogenphosphate + xanthosine  (cytosol)
   Genes: g.649.peg.4023 or g.649.peg.4386

Subsystem: Nucleotide interconversion